One subsystem of Mpul_harm (saranicolesousa/S4WC), a genome-scale metabolic model of an organism or community that the file does not name: 20 reactions and 21 genes.
The model file names no subsystems; reactions are grouped by the subsystem or pathway that their identifiers have in BiGG, VMH, KEGG or MetaCyc, so a group may be only a fragment of its pathway.

reaction | equation | compartment | EC | gene rule | PMID
L-Cysteine:oxygen oxidoreductase (1.13.11.20) | L-cysteine zwitterion + dioxygen → 3-sulfino-L-alanine(1-) + H+ | cytosol | 1.13.11.20 | QBM86152.1 | -
3-sulfino-L-alanine:2-oxoglutarate aminotransferase (2.6.1.1) | 3-sulfino-L-alanine(1-) + 2-oxoglutarate → 3-sulfinopyruvate + L-glutamate | cytosol | 2.6.1.1 | QBM86507.1 | -
Acetyl-CoA:L-homoserine O-acetyltransferase (2.3.1.31) | acetyl-CoA(4-) + L-homoserine zwitterion ⇌ O-acetyl-L-homoserine zwitterion + coenzyme A(4-) | cytosol | 2.3.1.31 | QBM90048.1 or QBM86855.1 | -
O-Acetyl-L-homoserine succinate-lyase (adding cysteine) (2.5.1.48) | O-acetyl-L-homoserine zwitterion + L-cysteine zwitterion → acetate + L-cystathionine dizwitterion + H+ | cytosol | 2.5.1.48 | QBM88834.1 | -
L-cystathionine L-homocysteine-lyase (deaminating; pyruvate-forming) | L-cystathionine dizwitterion + H2O → ammonium + L-homocysteine zwitterion + pyruvate | cytosol | 4.4.1.8, 4.4.1.13 | QBM90515.1 | -
S-Adenosyl-L-methionine:L-homocysteine S-methyltransferase (2.1.1.10) | S-adenosyl-L-methionine zwitterion + L-homocysteine zwitterion → S-adenosyl-L-homocysteine zwitterion + 2 H+ + L-methionine zwitterion | cytosol | 2.1.1.10 | QBM85835.1 | -
S-Adenosyl-L-homocysteine hydrolase (3.3.1.1) | S-adenosyl-L-homocysteine zwitterion + H2O + H+ ⇌ adenosine + L-homocysteine zwitterion | cytosol | 3.3.1.1 | QBM85500.1 | -
5-Methyltetrahydrofolate:L-homocysteine S-methyltransferase (2.1.1.13) | L-methionine zwitterion + (6S)-5,6,7,8-tetrahydrofolate ⇌ 5-methyltetrahydrofolate(2-) + L-homocysteine zwitterion | cytosol | 2.1.1.13 | - | -
ATP:L-methionine S-adenosyltransferase (2.5.1.6) | ATP(4-) + H2O + L-methionine zwitterion → S-adenosyl-L-methionine zwitterion + phosphate + diphosphate(3-) | cytosol | 2.5.1.6 | QBM88991.1 | -
S-adenosyl-L-methionine carboxy-lyase [S-adenosyl 3-(methylsulfanyl)propylamine-forming] (4.1.1.50) | S-adenosyl-L-methionine zwitterion + H+ → S-adenosylmethioninaminium + CO2 | cytosol | 4.1.1.50 | QBM86101.1 | -
S-adenosylmethioninamine:putrescine 3-aminopropyltransferase (2.5.1.16) | S-adenosylmethioninaminium + putrescine → 5'-S-methyl-5'-thioadenosine + H+ + spermidine(3+) | cytosol | 2.5.1.16 | QBM85710.1 | -
S-methyl-5'-thioadenosine:phosphate S-methyl-5-thio-D-ribosyl-transferase (2.4.2.28) | 5'-S-methyl-5'-thioadenosine + phosphate → S-methyl-5-thio-alpha-D-ribose 1-phosphate(2-) + adenine | cytosol | 2.4.2.28 | QBM87347.1 | -
5-methylthio-5-deoxy-D-ribose-1-phosphate ketol-isomerase (5.3.1.23) | S-methyl-5-thio-alpha-D-ribose 1-phosphate(2-) ⇌ S-methyl-5-thio-D-ribulose 1-phosphate(2-) | cytosol | 5.3.1.23 | QBM86904.1 | -
S-methyl-5-thio-D-ribulose-1-phosphate hydro-lyase (4.2.1.109) | S-methyl-5-thio-D-ribulose 1-phosphate(2-) → 5-(methylsulfanyl)-2,3-dioxopentyl phosphate(2-) + H2O | cytosol | 4.2.1.109 | QBM87362.1 | -
5-(methylthio)-2,3-dioxopentyl-phosphate phosphohydrolase (isomerizing) (3.1.3.77) | 5-(methylsulfanyl)-2,3-dioxopentyl phosphate(2-) + H2O → 1,2-dihydroxy-5-(methylthio)pent-1-en-3-one + phosphate | cytosol | 3.1.3.77 | QBM91157.1 | -
1.2-dihydroxy-5-(methylthio)pent-1-en-3-one:oxygen oxidoreductase (formate- and CO-forming) (1.13.11.53) | 1,2-dihydroxy-5-(methylthio)pent-1-en-3-one + dioxygen → carbon monoxide + formate + 2 H+ + 3-(methylthio)propionate | cytosol | 1.13.11.53 | QBM87018.1 | -
S-adenosylmethioninamine:spermidine 3-aminopropyltransferase (2.5.1.16|2.5.1.22) | S-adenosylmethioninaminium + spermidine(3+) → 5'-S-methyl-5'-thioadenosine + H+ + spermine(4+) | cytosol | 2.5.1.16, 2.5.1.22 | QBM89083.1 | -
O-acetyl-L-homoserine:hydrogen sulfide S-(3-amino-3-carboxypropyl)transferase (2.5.1.49) | O-acetyl-L-homoserine zwitterion + hydrogen sulfide → acetate + H+ + L-homocysteine zwitterion | cytosol | 2.5.1.49 | QBM90136.1 | -
L-serine hydro-lyase (4.3.1.17) | L-serine zwitterion ⇌ dehydroalanine + H2O | cytosol | 4.3.1.17 | QBM90008.1 or QBM86002.1 | -
L-cysteine hydrogen-sulfide-lyase (deaminating pyruvate-forming) (4.4.1.1) | L-cysteine zwitterion + H2O → hydrogen sulfide + ammonium + pyruvate | cytosol | 4.4.1.1 | QBM87131.1 | -

Genes: QBM86152.1, QBM87018.1, QBM85835.1, QBM90048.1, QBM86855.1, QBM87347.1, QBM85710.1, QBM89083.1, QBM88834.1, QBM90136.1, QBM88991.1, QBM86507.1, QBM91157.1, QBM85500.1, QBM86101.1, QBM87362.1, QBM90008.1, QBM86002.1, QBM87131.1, QBM90515.1, QBM86904.1

Subsystem: Cysteine and methionine metabolism